One subsystem of NT5001 (franciscozorrilla/melanie_screen_GEMs), a genome-scale metabolic model of an organism or community that the file does not name: 23 reactions and 24 genes.
The model file names no subsystems; reactions are grouped by the subsystem or pathway that their identifiers have in BiGG, VMH, KEGG or MetaCyc, so a group may be only a fragment of its pathway.

reaction | equation | compartment | EC | gene rule | PMID
Adenylosuccinate synthase | L-Aspartate + GTP + IMP → N6-(1,2-Dicarboxyethyl)-AMP + GDP + 2 H+ + Phosphate | cytosol | 6.3.4.4 | NZ_AP025240_1_2006 | -
Adenylsuccinate lyase | N6-(1,2-Dicarboxyethyl)-AMP ⇌ AMP + Fumarate | cytosol | 4.3.2.2 | NZ_AP025240_1_1653 | -
Adenylosuccinate lyase | (S)-2-[5-Amino-1-(5-phospho-D-ribosyl)imidazole-4-carboxamido]succinate ⇌ 5-Amino-1-(5-Phospho-D-ribosyl)imidazole-4-carboxamide + Fumarate | cytosol | 4.3.2.2 | NZ_AP025240_1_1653 | -
Phosphoribosylaminoimidazolecarboxamide formyltransferase | 10-Formyltetrahydrofolate + 5-Amino-1-(5-Phospho-D-ribosyl)imidazole-4-carboxamide ⇌ 5-Formamido-1-(5-phospho-D-ribosyl)imidazole-4-carboxamide + 5,6,7,8-Tetrahydrofolate | cytosol | 2.1.2.3 | NZ_AP025240_1_1719 or NZ_AP025240_1_1807 | -
IMP cyclohydrolase | H2O + IMP ⇌ 5-Formamido-1-(5-phospho-D-ribosyl)imidazole-4-carboxamide | cytosol | 3.5.4.10 | NZ_AP025240_1_1719 or NZ_AP025240_1_1807 | -
Phosphoribosylglycinamide formyltransferase | 10-Formyltetrahydrofolate + N1-(5-Phospho-D-ribosyl)glycinamide ⇌ N2-Formyl-N1-(5-phospho-D-ribosyl)glycinamide + H+ + 5,6,7,8-Tetrahydrofolate | cytosol | 2.1.2.2 | NZ_AP025240_1_1150 or NZ_AP025240_1_2775 | -
Phosphoribosylformylglycinamidine synthase | ATP + N2-Formyl-N1-(5-phospho-D-ribosyl)glycinamide + L-Glutamine + H2O → ADP + 2-(Formamido)-N1-(5-phospho-D-ribosyl)acetamidine + L-Glutamate + H+ + Phosphate | cytosol | 6.3.5.3 | NZ_AP025240_1_91 | -
Phosphoribosylaminoimidazole synthase | ATP + 2-(Formamido)-N1-(5-phospho-D-ribosyl)acetamidine → ADP + 5-amino-1-(5-phospho-D-ribosyl)imidazole + 2 H+ + Phosphate | cytosol | 6.3.3.1 | NZ_AP025240_1_105 | -
Aspartate carbamoyltransferase | L-Aspartate + Carbamoyl phosphate → N-Carbamoyl-L-aspartate + H+ + Phosphate | cytosol | 2.1.3.2 | NZ_AP025240_1_3415 or NZ_AP025240_1_3972 or (NZ_AP025240_1_3415 and NZ_AP025240_1_3416) | -
Dihydroorotase | (S)-Dihydroorotate + H2O ⇌ N-Carbamoyl-L-aspartate + H+ | cytosol | 3.5.2.3 | NZ_AP025240_1_2160 or NZ_AP025240_1_3972 | -
CTP synthase (glutamine) | ATP + L-Glutamine + H2O + UTP → ADP + CTP + L-Glutamate + 2 H+ + Phosphate | cytosol | 6.3.4.2 | NZ_AP025240_1_3429 | -
Dihydroorotic acid (menaquinone-8) | (S)-Dihydroorotate + Menaquinone 8 → Menaquinol 8 + Orotate | cytosol | - | NZ_AP025240_1_3384 or (NZ_AP025240_1_3383 and NZ_AP025240_1_3384) | -
Orotate phosphoribosyltransferase | Orotidine 5'-phosphate + Diphosphate ⇌ Orotate + 5-Phospho-alpha-D-ribose 1-diphosphate | cytosol | 2.4.2.10 | NZ_AP025240_1_977 | -
Glutamine phosphoribosyldiphosphate amidotransferase | L-Glutamine + H2O + 5-Phospho-alpha-D-ribose 1-diphosphate → L-Glutamate + Diphosphate + 5-Phospho-beta-D-ribosylamine | cytosol | 2.4.2.14 | NZ_AP025240_1_3788 or NZ_AP025240_1_3974 | -
Phosphoribosylglycinamide synthase | ATP + Glycine + 5-Phospho-beta-D-ribosylamine ⇌ ADP + N1-(5-Phospho-D-ribosyl)glycinamide + H+ + Phosphate | cytosol | 6.3.4.13 | NZ_AP025240_1_1196 | -
GAR transformylase-T | ATP + Formate + N1-(5-Phospho-D-ribosyl)glycinamide → ADP + N2-Formyl-N1-(5-phospho-D-ribosyl)glycinamide + H+ + Phosphate | cytosol | 2.1.2.- | NZ_AP025240_1_2775 | -
Dihydoorotic acid dehydrogenase  irreversible | (S)-Dihydroorotate + O2 → Hydrogen peroxide + Orotate | cytosol | 1.3.99.11 | NZ_AP025240_1_3384 | -
IMP dehydrogenase | H2O + IMP + NAD+ → H+ + NADH + Xanthosine 5'-phosphate | cytosol | 1.1.1.205 | NZ_AP025240_1_489 | -
GMP synthase | ATP + Ammonium + Xanthosine 5'-phosphate → AMP + GMP + 2 H+ + Diphosphate | cytosol | 6.3.5.2 | NZ_AP025240_1_3553 | -
Guanylate kinase  GMPdATP | DATP + GMP ⇌ DADP + GDP | cytosol | 2.7.4.8 | NZ_AP025240_1_1672 | -
GMP synthase | ATP + L-Glutamine + H2O + Xanthosine 5'-phosphate → AMP + L-Glutamate + GMP + 2 H+ + Diphosphate | cytosol | 6.3.5.2 | NZ_AP025240_1_3553 | -
Orotidine-5'-phosphate decarboxylase | H+ + Orotidine 5'-phosphate → CO2 + UMP | cytosol | 4.1.1.23 | NZ_AP025240_1_107 | -
Phosphoribosylaminoimidazolesuccinocarboxamide synthase | 5-amino-1-(5-phospho-D-ribosyl)imidazole-4-carboxylate + L-Aspartate + ATP → (S)-2-[5-Amino-1-(5-phospho-D-ribosyl)imidazole-4-carboxamido]succinate + ADP + H+ + Phosphate | cytosol | 6.3.2.6 | NZ_AP025240_1_2535 | -

Subsystem: Purine and Pyrimidine Biosynthesis